# Cardiolipin Biosynthesis CL(18:1(9Z)/20:5(5Z,8Z,11Z,14Z,17Z)/14:0/18:2(9Z,12Z)) (SMP0293159)

Organism: Mus musculus
Category: Metabolite Pathway / Metabolic

## Reactions among these elements
1. Dihydroxyacetone phosphate + NADH => Glycerol 3-phosphate + NAD; catalysed by Glycerol-3-phosphate dehydrogenase [NAD(+)], cytoplasmic (Gpd1)
2. CDP-DG(18:1(9Z)/20:5(5Z,8Z,11Z,14Z,17Z)) + Glycerol 3-phosphate => PGP(18:1(9Z)/20:5(5Z,8Z,11Z,14Z,17Z)) + Cytidine monophosphate; catalysed by CDP-diacylglycerol--glycerol-3-phosphate 3-phosphatidyltransferase, mitochondrial
3. Oleoyl-CoA + Glycerol 3-phosphate => Coenzyme A + LysoPA(18:1(9Z)/0:0); catalysed by Glycerol-3-phosphate acyltransferase (Gpam), glycerol-3-phosphate acyltransferase
4. LysoPA(18:1(9Z)/0:0) + Eicosapentaenoyl-CoA => Coenzyme A + PA(18:1(9Z)/20:5(5Z,8Z,11Z,14Z,17Z)); catalysed by 1-Acyl-sn-glycerol-3-phosphate acyltransferase epsilon

## Proteins
Glycerol-3-phosphate dehydrogenase [NAD(+)], cytoplasmic (Gpd1, P13707); Glycerol-3-phosphate dehydrogenase [NAD(+)], cytoplasmic (Gpd1, Q5DTS5); 1-Acyl-sn-glycerol-3-phosphate acyltransferase epsilon (Agpat5, Q9D1E8); 1-acyl-sn-glycerol-3-phosphate acyltransferase epsilon (Agpat5, Q8CGN6); Phosphatidate cytidylyltransferase 2 (Cds2, Q99L43); Phosphatidate cytidylyltransferase 2 (Cds2, Q6NSU1); CDP-diacylglycerol--glycerol-3-phosphate 3-phosphatidyltransferase, mitochondrial (Pgs1, Q8BHF7); CDP-diacylglycerol--glycerol-3-phosphate 3-phosphatidyltransferase, mitochondrial (Pgs1, Q8R4R7); Phosphatidylglycerophosphatase and protein-tyrosine phosphatase 1 (Ptpmt1, Q66GT5); Phosphatidylglycerophosphatase and protein-tyrosine phosphatase 1 (Ptpmt1, Q9D622); Glycerol-3-phosphate acyltransferase; Cardiolipin synthase

## Genes in the diagram
Gpam, Crls1

## Metabolites
CDP-DG(14:0/18:2(9Z,12Z)); CDP-DG(18:1(9Z)/20:5(5Z,8Z,11Z,14Z,17Z)); Coenzyme A; Cytidine monophosphate; Cytidine triphosphate; Dihydroxyacetone phosphate; Eicosapentaenoyl-CoA; Glycerol 3-phosphate; Hydrogen Ion; LysoPA(18:1(9Z)/0:0); NAD; NADH; Oleoyl-CoA; PA(18:1(9Z)/20:5(5Z,8Z,11Z,14Z,17Z)); PG(16:0/16:0); PGP(18:1(9Z)/20:5(5Z,8Z,11Z,14Z,17Z)); Phosphate; Pyrophosphate; Water

## Description
Cardiolipin (CL) is an important component of the inner mitochondrial membrane where it constitutes about 20% of the total lipid composition. It is essential for the optimal function of numerous enzymes that are involved in mitochondrial energy metabolism (Wikipedia). Cardiolipin biosynthesis occurs mainly in the mitochondria, but there also exists an alternative synthesis route for CDP-diacylglycerol that takes place in the endoplasmic reticulum. This second route may supplement this pathway. All membrane-localized enzymes are coloured dark green in the image. First, dihydroxyacetone phosphate (or glycerone phosphate) from glycolysis is used by the cytosolic enzyme glycerol-3-phosphate dehydrogenase [NAD(+)] to synthesize sn-glycerol 3-phosphate. Second, the mitochondrial outer membrane enzyme glycerol-3-phosphate acyltransferase esterifies an acyl-group to the sn-1 position of sn-glycerol 3-phosphate to form 1-acyl-sn-glycerol 3-phosphate (lysophosphatidic acid or LPA). Third, the enzyme 1-acyl-sn-glycerol-3-phosphate acyltransferase converts LPA into phosphatidic acid (PA or 1,2-diacyl-sn-glycerol 3-phosphate) by esterifying an acyl-group to the sn-2 position of the glycerol backbone. PA is then transferred to the inner mitochondrial membrane to continue cardiolipin synthesis. Fourth, magnesium-dependent phosphatidate cytidylyltransferase catalyzes the conversion of PA into CDP-diacylglycerol. Fifth, CDP-diacylglycerol--glycerol-3-phosphate 3-phosphatidyltransferase synthesizes phosphatidylglycerophosphate (PGP). Sixth, phosphatidylglycerophosphatase and protein-tyrosine phosphatase dephosphorylates PGP to form phosphatidylglycerol (PG). Last, cardiolipin synthase catalyzes the synthesis of cardiolipin by transferring a phosphatidyl group from a second CDP-diacylglycerol to PG. It requires a divalent metal cation cofactor.

## References
PMID 3027100, PMID 3755721, PMID 3015943, PMID 1721057, PMID 16682971, PMID 16141072